BC05_53 (blhansen/GEM_method_review): Folate Metabolism
Organism: an organism or community that the file does not name
5 reactions and 5 genes.
The model file names no subsystems; reactions are grouped by the subsystem or pathway that their identifiers have in BiGG, VMH, KEGG or MetaCyc, so a group may be only a fragment of its pathway.

1. formimidoyltransferase cyclodeaminase (FTCD), EC 4.3.1.4
   5-formimidoyltetrahydrofolate(2-) + 2 proton => (6R)-5,10-methenyltetrahydrofolate + ammonium  (cytoplasm)
   Genes: HGNC:3974

2. methylenetetrahydrofolate dehydrogenase (NADP) (MTHFD), EC 1.5.1.5
   (6R)-5,10-methylenetetrahydrofolate(2-) + NADP(3-) <=> (6R)-5,10-methenyltetrahydrofolate + NADPH(4-)  (cytoplasm)
   Genes: HGNC:7432 or HGNC:7436

3. formyltetrahydrofolate dehydrogenase (FTHFDH), EC 1.5.1.6
   10-formyltetrahydrofolate(2-) + water + NADP(3-) => carbon dioxide + proton + NADPH(4-) + (6S)-5,6,7,8-tetrahydrofolate(2-)  (cytoplasm)
   Genes: HGNC:26777 or HGNC:3978

4. Dihydrofolate:NADP+ oxidoreductase One carbon pool by folate / Folate biosynthesis EC:1.5.1.3 (r0514)
   folic acid + NADPH(4-) => dihydrofolate(2-) + NADP(3-)  (mitochondrion)

5. 5-methyltetrahydrofolate:NAD+ oxidoreductase One carbon pool by folate / Methane metabolism EC:1.5.1.20 (r0792)
   5-methyltetrahydrofolate(2-) + NAD(1-) <=> 2 proton + (6R)-5,10-methylenetetrahydrofolate(2-) + NADH(2-)  (cytoplasm)
   Genes: HGNC:7436

Genes: HGNC:3974, HGNC:26777, HGNC:3978, HGNC:7432, HGNC:7436